A KEGG organism pathway
Organism: Bacillus sp. CRB-7
Derived from the reference map by orthology, which does not show that the pathway is active here.
Only part of this genome's gene assignments is listed here.

[Genes]
* cysE (K8M08_13115): serine O-acetyltransferase [K00640; EC 2.3.1.30]

This pathway is Exopolysaccharide biosynthesis - Bacillus sp. CRB-7.
KEGG pathway bcrb00543
Class: Metabolism > Glycan biosynthesis and metabolism
